Pathway: beta-Alanine metabolism - Sporosarcina sp. PTS2304
KEGG pathway spos00410
Organism: Sporosarcina sp. PTS2304 (Prokaryotes > Bacteria > Bacilli > Sporosarcina)
Projected from a reference pathway through KEGG orthologs, so not all of it need apply to this organism.
Only part of this genome's gene assignments is listed here.
Class: Metabolism > Metabolism of other amino acids

Reactions:
* beta-Alanine => Pantothenate. ATP + (R)-Pantoate + beta-Alanine <=> AMP + Diphosphate + Pantothenate (R02473, EC 6.3.2.1). Catalysed by pantoate--beta-alanine ligase: DV702_03570.
* L-Aspartate => beta-Alanine. L-Aspartate <=> beta-Alanine + CO2 (R00489, EC 4.1.1.11). Catalysed by aspartate 1-decarboxylase: panD (DV702_03575).
* 3-Aminopropanal => beta-Alanine. 3-Aminopropanal + NAD+ + H2O <=> beta-Alanine + NADH + H+ (R00904, EC 1.2.1.3). Catalysed by aldehyde dehydrogenase (NAD+): DV702_01725, DV702_05140, DV702_05145.
* 4-Aminobutyraldehyde => 4-Aminobutanoate. 4-Aminobutyraldehyde + NAD+ + H2O <=> 4-Aminobutanoate + NADH + H+ (R02549, EC 1.2.1.3). Catalysed by aldehyde dehydrogenase (NAD+): DV702_01725, DV702_05140, DV702_05145.
